One subsystem of new_model_v2 (LewisLabUCSD/celegans_reconciliation), a genome-scale metabolic model of an organism or community that the file does not name: 6 reactions and 10 genes.

reaction | equation | compartment | EC | gene rule | PMID
Protein-L-isoaspartate(D-aspartate) O-methyltransferase | S-Adenosyl-L-methionine + [protein]-L-beta-isoaspartate ⇌ S-Adenosyl-L-homocysteine + protein L-beta-isoaspartate -alpha-methyl ester | mitochondrion | 2.1.1.77 | R119.5 | -
Histone-lysine N-methyltransferase | histone-L-lysine + S-Adenosyl-L-methionine ⇌ Histone N6-methyl-L-lysine + H+ + S-Adenosyl-L-homocysteine | mitochondrion | 2.1.1.43 | (W06D11.4) or (F54F7.7) or (D1053.2) | -
Protein-L-isoaspartate(D-aspartate) O-methyltransferase | S-Adenosyl-L-methionine + [protein]-L-beta-isoaspartate ⇌ S-Adenosyl-L-homocysteine + protein L-beta-isoaspartate -alpha-methyl ester | cytosol | 2.1.1.77 | R119.5 | -
Histone-lysine N-methyltransferase | histone-L-lysine + S-Adenosyl-L-methionine ⇌ Histone N6-methyl-L-lysine + H+ + S-Adenosyl-L-homocysteine | cytosol | 2.1.1.43 | (R05D3.11) or (W06D11.4) or (F55G7.2) or (F54F7.7) or (T26A5.72) or (ZC53.6) or (T26A5.71) | -
Protein-L-isoaspartate(D-aspartate) O-methyltransferase | S-Adenosyl-L-methionine + [protein]-L-beta-isoaspartate ⇌ S-Adenosyl-L-homocysteine + protein L-beta-isoaspartate -alpha-methyl ester | nucleus | 2.1.1.77 | R119.5 | -
Histone-lysine N-methyltransferase | histone-L-lysine + S-Adenosyl-L-methionine ⇌ Histone N6-methyl-L-lysine + H+ + S-Adenosyl-L-homocysteine | nucleus | 2.1.1.43 | (F55G7.2) or (F54F7.7) or (D1053.2) or (T26A5.72) or (ZC53.6) or (T12F5.4) | -

Genes: R119.5, R05D3.11, W06D11.4, F55G7.2, F54F7.7, T26A5.72, ZC53.6, T26A5.71, D1053.2, T12F5.4

Subsystem: N-methyltransferases